Cardiolipin Biosynthesis CL(i-12:0/a-15:0/a-15:0/a-17:0) (SMP0049806, PW050714)

Organism: Homo sapiens
Category: Disease

Summary:
Cardiolipin (CL) is an important component of the inner mitochondrial membrane where it constitutes about 20% of the total lipid composition. It is essential for the optimal function of numerous enzymes that are involved in mitochondrial energy metabolism. (Wikipedia) Cardiolipin biosynthesis occurs mainly in the mitochondria, but there also exists an alternative synthesis route for CDP-diacylglycerol that takes place in the endoplasmic reticulum. This second route may supplement this pathway. All membrane-localized enzymes are coloured dark green in the image. First, dihydroxyacetone phosphate (or glycerone phosphate) from glycolysis is used by the cytosolic enzyme glycerol-3-phosphate dehydrogenase [NAD(+)] to synthesize sn-glycerol 3-phosphate. Second, the mitochondrial outer membrane enzyme glycerol-3-phosphate acyltransferase esterifies an acyl-group to the sn-1 position of sn-glycerol 3-phosphate to form 1-acyl-sn-glycerol 3-phosphate (lysophosphatidic acid or LPA). Third, the enzyme 1-acyl-sn-glycerol-3-phosphate acyltransferase converts LPA into phosphatidic acid (PA or 1,2-diacyl-sn-glycerol 3-phosphate) by esterifying an acyl-group to the sn-2 position of the glycerol backbone. PA is then transferred to the inner mitochondrial membrane to continue cardiolipin synthesis. Fourth, magnesium-dependent phosphatidate cytidylyltransferase catalyzes the conversion of PA into CDP-diacylglycerol. Fifth, CDP-diacylglycerol--glycerol-3-phosphate 3-phosphatidyltransferase synthesizes phosphatidylglycerophosphate (PGP). Sixth, phosphatidylglycerophosphatase and protein-tyrosine phosphatase dephosphorylates PGP to form phosphatidylglycerol (PG). Last, cardiolipin synthase catalyzes the synthesis of cardiolipin by transferring a phosphatidyl group from a second CDP-diacylglycerol to PG. It requires a divalent metal cation cofactor. Newly synthesized cardiolipins undergo remodeling, a process carried out by the enzyme tafazzin. A mutated tafazzin gene disrupts this post-synthetic remodeling and causes Barth syndrome (BTHS), an X-linked human disease (PMID: 16973164). BTHS patients seem to lack acyl specificity and consequently, many potential cardiolipin species can exist (PMID: 16226238).

Reactions and transport:
1. NADH + Dihydroxyacetone phosphate + Hydrogen Ion => NAD + Glycerol 3-phosphate; enzyme: Glycerol-3-phosphate dehydrogenase [NAD(+)], cytoplasmic (GPD1)
2. Isododecanoyl-CoA + Glycerol 3-phosphate => Coenzyme A + LPA(i-12:0/0:0); enzyme: Glycerol-3-phosphate acyltransferase 1, mitochondrial (GPAM)
3. LPA(i-12:0/0:0) + Anteisopentadecanoyl-CoA => Coenzyme A + PA(i-12:0/a-15:0); enzyme: 1-acyl-sn-glycerol-3-phosphate acyltransferase epsilon (AGPAT5)
4. Cytidine triphosphate + PA(i-12:0/a-15:0) => CDP-DG(i-12:0/a-15:0) + Pyrophosphate; enzyme: Phosphatidate cytidylyltransferase 2 (CDS2); EC 2.7.7.41
5. CDP-DG(i-12:0/a-15:0) + Glycerol 3-phosphate => Cytidine monophosphate + PGP(i-12:0/a-15:0); enzyme: CDP-diacylglycerol--glycerol-3-phosphate 3-phosphatidyltransferase, mitochondrial (PGS1); EC 2.7.8.5
6. Water + PGP(i-12:0/a-15:0) => PG(i-12:0/a-15:0) + Phosphate; enzyme: Phosphatidylglycerophosphatase and protein-tyrosine phosphatase 1 (PTPMT1)
7. CDP-DG(a-15:0/a-17:0) + PG(i-12:0/a-15:0) => Cytidine monophosphate + CL(i-12:0/a-15:0/a-15:0/a-17:0); enzyme: Cardiolipin synthase (CRLS1)

Linked pathways:
Glycolysis via Dihydroxyacetone phosphate

Proteins:
Phosphatidate cytidylyltransferase 2 (CDS2, O95674); Cardiolipin synthase (CRLS1, Q9UJA2); CDP-diacylglycerol--glycerol-3-phosphate 3-phosphatidyltransferase, mitochondrial (PGS1, Q32NB8); Glycerol-3-phosphate acyltransferase 1, mitochondrial (GPAM, Q9HCL2); Glycerol-3-phosphate dehydrogenase [NAD(+)], cytoplasmic (GPD1, P21695); Phosphatidylglycerophosphatase and protein-tyrosine phosphatase 1 (PTPMT1, Q8WUK0); 1-acyl-sn-glycerol-3-phosphate acyltransferase epsilon (AGPAT5, Q9NUQ2)

Metabolites:
Anteisopentadecanoyl-CoA; CDP-DG(a-15:0/a-17:0); CDP-DG(i-12:0/a-15:0); CL(i-12:0/a-15:0/a-15:0/a-17:0); Coenzyme A; Cytidine monophosphate; Cytidine triphosphate; Dihydroxyacetone phosphate; Glycerol 3-phosphate; Hydrogen Ion; Isododecanoyl-CoA; LPA(i-12:0/0:0); NAD; NADH; PA(i-12:0/a-15:0); PG(i-12:0/a-15:0); PGP(i-12:0/a-15:0); Phosphate; Pyrophosphate; Water

References:
PMID 16678169, PMID 21173190, PMID 22409430, PMID 18238778, PMID 16460752, PMID 24549054, PMID 7772607, PMID 14702039, PMID 17974005